One subsystem of Bordetella_SEED_model (YongNie-PKU/GSMM-models), a genome-scale metabolic model of an organism or community that the file does not name: 3 reactions and 4 genes.
The model file names no subsystems; reactions are grouped by the subsystem or pathway that their identifiers have in BiGG, VMH, KEGG or MetaCyc, so a group may be only a fragment of its pathway.

1. S-(hydroxymethyl)glutathione dehydrogenase, EC 1.-.-.-, 1.1.1.284
   NAD + S-(Hydroxymethyl)glutathione <=> NADH + H+ + S-Formylglutathione  (cytosol_0)
   Genes: ASC64406.1

2. D-Fructose-1,6-bisphosphate 1-phosphohydrolase, EC 3.1.3.11
   H2O + D-fructose-1,6-bisphosphate => Phosphate + D-fructose-6-phosphate  (cytosol_0)
   Genes: ASC63003.1 or ASC63874.1

3. D fructose 1 6 bisphosphate D glyceraldehyde 3 phosphate lyase glycerone phosphate forming, EC 4.1.2.13
   D-fructose-1,6-bisphosphate <=> Glycerone-phosphate + Glyceraldehyde3-phosphate  (cytosol_0)
   Genes: ASC66080.1

Subsystem: Methane metabolism